AGORA2 Staphylococcus aureus M1451: Glycerophospholipid metabolism
Organism: Staphylococcus aureus M1451
160 reactions and 22 genes.

reaction | equation | compartment | EC | gene rule | PMID
AIHPDCOATA: 14-methyl-hexa-decanoyl-ACP[acyl-carrier-protein] transferase | 14-methyl-hexa-decanoyl-ACP + CoA ⇌ acyl carrier protein + fa12coa,Anteiso-C17:0 CoA Anteisoheptadecanoyl-CoA | cytosol | 2.3.1.180 | U97_RS09830 | -
2MBCOATA: 2-methylbutanoyl-CoA[acyl-carrier-protein] transferase | 2-methylbutanoyl-CoA(4-) + acyl carrier protein ⇌ 2-methylbutanoyl-ACP,2-methylbutyryl-ACP + CoA | cytosol | 2.3.1.180 | U97_RS09830 | -
AIPDCOATA: 12-methyl-tetra-decanoyl-ACP[acyl-carrier-protein] transferase | 12-methyl-tetra-decanoyl-ACP + CoA ⇌ acyl carrier protein + fa4coa,Anteiso-C15:0 CoA Anteisopentadecanoyl-CoA | cytosol | 2.3.1.180 | U97_RS09830 | -
IBCOATA: 2-methylpropionyl-CoA[acyl-carrier-protein] transferase | acyl carrier protein + isobutyryl-CoA(4-) ⇌ 2-methylpropionyl-ACP,isobutyryl-ACP + CoA | cytosol | 2.3.1.180 | U97_RS09830 | -
IHDCOATA: 14-methyl-pentadecanoyl-ACP[acyl-carrier-protein] transferase | 14-methyl-pentadecanoyl-ACP + CoA ⇌ acyl carrier protein + fa6coa,Iso-C16:0 CoA Isohexadecanoyl-CoA | cytosol | 2.3.1.180 | U97_RS09830 | -
IHPDCOATA: 15-methyl-hexa-decanoyl-ACP[acyl-carrier-protein] transferase | 15-methyl-hexa-decanoyl-ACP + CoA ⇌ acyl carrier protein + fa11coa, Iso-C17:0 CoA Isoheptadecanoyl-CoA | cytosol | 2.3.1.180 | U97_RS09830 | -
IPDCOATA: 13-methyl-tetra-decanoyl-ACP[acyl-carrier-protein] transferase | 13-methyl-tetra-decanoyl-ACP + CoA ⇌ acyl carrier protein + fa3coa,Iso-C15:0 CoA Isopentadecanoyl-CoA | cytosol | 2.3.1.180 | U97_RS09830 | -
ITDCOATA: 12-methyl-tridecanoyl-ACP[acyl-carrier-protein] transferase | 12-methyl-tridecanoyl-ACP + CoA ⇌ acyl carrier protein + fa1coa,Iso-C14:0 CoA Isotetradecanoyl-CoA | cytosol | 2.3.1.180 | U97_RS09830 | -
IVCOATA: 3-methylbutanoyl-CoA[acyl-carrier-protein] transferase | acyl carrier protein + Isovaleryl-CoA ⇌ 3-methylbutanoyl-ACP,isovaleryl-ACP + CoA | cytosol | 2.3.1.180 | U97_RS09830 | -
PMTCOATA: hexadecanoyl-ACP[acyl-carrier-protein] transferase | CoA + Palmitoyl-ACP (n-C16:0ACP) ⇌ acyl carrier protein + Palmitoyl-CoA (n-C16:0CoA) | cytosol | 2.3.1.180 | U97_RS09830 | -
STCOATA: stearyl-ACP[acyl-carrier-protein] transferase | CoA + Octadecanoyl-ACP (n-C18:0ACP) ⇌ acyl carrier protein + Stearoyl-CoA (n-C18:0CoA) | cytosol | 2.3.1.180 | U97_RS09830 | -
TDCOATA: tetradecanoyl-ACP[acyl-carrier-protein] transferase | CoA + Myristoyl-ACP (n-C14:0ACP) ⇌ acyl carrier protein + Tetradecanoyl-CoA (n-C14:0CoA) | cytosol | 2.3.1.180 | U97_RS09830 | -
ACOAAGPAT140: myristoyl-1-acylglycerol-3-phosphate O-acyltransferase | 1-tetradecanoyl-sn-glycerol 3-phosphate + Tetradecanoyl-CoA (n-C14:0CoA) → CoA + 1,2-ditetradecanoyl-sn-glycerol 3-phosphate | cytosol | 2.3.1.51 | U97_RS12255 | -
DASYN140: CDP-diacylglycerol synthetase (n-C14:0) | CTP + H+ + 1,2-ditetradecanoyl-sn-glycerol 3-phosphate → CDP-1,2-ditetradecanoylglycerol + Diphosphate | cytosol | 2.7.7.41 | U97_RS09990 | -
PGSA140: Phosphatidylglycerol synthase (n-C14:0) | CDP-1,2-ditetradecanoylglycerol + Glycerol 3-phosphate → CMP + H+ + Phosphatidylglycerophosphate (ditetradecanoyl, n-C14:0) | cytosol | 2.7.8.5 | U97_RS10100 | -
ACOAAGPAT180: stearoyl-1-acylglycerol-3-phosphate O-acyltransferase | 1-octadecanoyl-sn-glycerol 3-phosphate + Stearoyl-CoA (n-C18:0CoA) → CoA + 1,2-dioctadecanoyl-sn-glycerol 3-phosphate | cytosol | 2.3.1.51 | U97_RS12255 | -
DASYN180: CDP-diacylglycerol synthetase (n-C18:0) | CTP + H+ + 1,2-dioctadecanoyl-sn-glycerol 3-phosphate → CDP-1,2-dioctadecanoylglycerol + Diphosphate | cytosol | 2.7.7.41 | U97_RS09990 | -
PGSA180: Phosphatidylglycerol synthase (n-C18:0) | CDP-1,2-dioctadecanoylglycerol + Glycerol 3-phosphate → CMP + H+ + Phosphatidylglycerophosphate (dioctadecanoyl, n-C18:0) | cytosol | 2.7.8.5 | U97_RS10100 | -
PGPP180: phosphatidylglycerol phosphate phosphatase (n-C18:0) | H2O + Phosphatidylglycerophosphate (dioctadecanoyl, n-C18:0) → Phosphatidylglycerol (dioctadecanoyl, n-C18:0) + phosphate | cytosol | 3.1.3.27 | - | -
CLPNS180: stearoyl-cardiolipin synthase | 2 Phosphatidylglycerol (dioctadecanoyl, n-C18:0) ⇌ cardiolipin (tetraoctadecanoyl, n-C18:0) + Glycerol | cytosol | 2.7.8.- | U97_RS10280 or U97_RS14310 | -
CLPNS140: myristoyl-cardiolipin synthase | 2 Phosphatidylglycerol (ditetradecanoyl, n-C14:0) ⇌ cardiolipin (tetratetradecanoyl, n-C14:0) + Glycerol | cytosol | 2.7.8.- | U97_RS10280 or U97_RS14310 | -
CLPNS160: palmitoyl-cardiolipin synthase | 2 Phosphatidylglycerol (dihexadecanoyl, n-C16:0) ⇌ cardiolipin (tetrahexadecanoyl, n-C16:0) + Glycerol | cytosol | 2.7.8.- | U97_RS10280 or U97_RS14310 | -
CLPNSAI15: anteisopentadecanoyl-cardiolipin synthase | 2 Phosphatidylglycerol (12-methyl-tetradecanoyl, anteiso-C15) ⇌ cardiolipin (12-methyl-tetradecanoyl, anteiso-C15) + Glycerol | cytosol | 2.7.8.- | U97_RS14310 or U97_RS10280 | -
CLPNSAI17: anteisoheptadecanoyl-cardiolipin synthase | 2 Phosphatidylglycerol (14-methyl-hexadecanoyl, anteiso-C17) ⇌ cardiolipin (14-methyl-hexadecanoyl, anteiso-C17) + Glycerol | cytosol | 2.7.8.- | U97_RS10280 or U97_RS14310 | -
CLPNSI14: isotetradecanoyl-cardiolipin synthase | 2 Phosphatidylglycerol (12-methyltridecanoyl, iso-C14) ⇌ cardiolipin (12-methyl-tridecanoyl, iso-C14) + Glycerol | cytosol | 2.7.8.- | U97_RS14310 or U97_RS10280 | -
CLPNSI15: isopentadecanoyl-cardiolipin synthase | 2 Phosphatidylglycerol (13-methyltetradecanoyl, iso-C15) ⇌ cardiolipin (13-methyl-tetradecanoyl, iso-C15) + Glycerol | cytosol | 2.7.8.- | U97_RS14310 or U97_RS10280 | -
CLPNSI16: isohexadecanoyl-cardiolipin synthase | 2 Phosphatidylglycerol (14-methylpentadecanoyl, iso-C16) ⇌ cardiolipin (14-methyl-pentadecanoyl, iso-C16) + Glycerol | cytosol | 2.7.8.- | U97_RS14310 or U97_RS10280 | -
CLPNSI17: isoheptadecanoyl-cardiolipin synthase | 2 Phosphatidylglycerol (15-methyl-hexadecanoyl, iso-C17) ⇌ cardiolipin (15-methyl-hexadecanoyl, iso-C17) + Glycerol | cytosol | 2.7.8.- | U97_RS10280 or U97_RS14310 | -
GLYK: Glycerol Kinase | ATP + Glycerol → ADP + Glycerol 3-phosphate + H+ | cytosol | 2.7.1.30 | U97_RS10180 | -
G3PAT120: glycerol-3-phosphate acyltransferase (C12:0) | Dodecanoyl-ACP (n-C12:0ACP) + Glycerol 3-phosphate → 1-acyl-sn-glycerol 3-phosphate(2-) + acyl carrier protein | cytosol | 2.3.1.15 | U97_RS09825 and U97_RS10450 | -
AGPAT120: 1-tetradecanoyl-sn-glycerol 3-phosphate O-acyltransferase (n-C12:0) | 1-acyl-sn-glycerol 3-phosphate(2-) + Dodecanoyl-ACP (n-C12:0ACP) → acyl carrier protein + 1,2-didodecanoyl-sn-glycerol 3-phosphate | cytosol | 2.3.1.51 | U97_RS12255 | -
DASYN120: CDP-diacylglycerol synthetase (n-C12:0) | CTP + H+ + 1,2-didodecanoyl-sn-glycerol 3-phosphate → CDP-1,2-didodecanoylglycerol + Diphosphate | cytosol | 2.7.7.41 | U97_RS09990 | -
PGSA120: Phosphatidylglycerol synthase (n-C12:0) | CDP-1,2-didodecanoylglycerol + Glycerol 3-phosphate → CMP + H+ + Phosphatidylglycerophosphate (didodecanoyl, n-C12:0) | cytosol | 2.7.8.5 | U97_RS10100 | -
LPLIPAL1A120: Lysophospholipase L1 (2-acylglycerophosphotidate, n-C12:0) | 1-acyl-sn-glycerol 3-phosphate(2-) + H2O → laurate + Glycerol 3-phosphate + H+ | cytosol | 3.1.1.5 | U97_RS10190 or U97_RS12435 | -
G3PAT140: glycerol-3-phosphate acyltransferase (C14:0) | Glycerol 3-phosphate + Myristoyl-ACP (n-C14:0ACP) → 1-tetradecanoyl-sn-glycerol 3-phosphate + acyl carrier protein | cytosol | 2.3.1.15 | U97_RS10450 and U97_RS09825 | -
AGPAT140: 1-tetradecanoyl-sn-glycerol 3-phosphate O-acyltransferase (n-C14:0) | 1-tetradecanoyl-sn-glycerol 3-phosphate + Myristoyl-ACP (n-C14:0ACP) → acyl carrier protein + 1,2-ditetradecanoyl-sn-glycerol 3-phosphate | cytosol | 2.3.1.51 | U97_RS12255 | -
LPLIPAL1A140: Lysophospholipase L1 (2-acylglycerophosphotidate, n-C14:0) | 1-tetradecanoyl-sn-glycerol 3-phosphate + H2O → Glycerol 3-phosphate + H+ + tetradecanoate (n-C14:0) | cytosol | 3.1.1.5 | U97_RS10190 or U97_RS12435 | -
G3PAT141: glycerol-3-phosphate acyltransferase (C14:1) | Glycerol 3-phosphate + cis-tetradec-7-enoyl-[acyl-carrier protein] (n-C14:1) → 1-tetradec-7-enoyl-sn-glycerol 3-phosphate + acyl carrier protein | cytosol | 2.3.1.15 | U97_RS09825 and U97_RS10450 | -
AGPAT141: 1-tetradec-7-enoyl-sn-glycerol 3-phosphate O-acyltransferase (n-C14:1) | 1-tetradec-7-enoyl-sn-glycerol 3-phosphate + cis-tetradec-7-enoyl-[acyl-carrier protein] (n-C14:1) → acyl carrier protein + 1,2-ditetradec-7-enoyl-sn-glycerol 3-phosphate | cytosol | 2.3.1.51 | U97_RS12255 | -
DASYN141: CDP-diacylglycerol synthetase (n-C14:1) | CTP + H+ + 1,2-ditetradec-7-enoyl-sn-glycerol 3-phosphate → CDP-1,2-ditetradec-7-enoylglycerol + Diphosphate | cytosol | 2.7.7.41 | U97_RS09990 | -
PGSA141: Phosphatidylglycerol synthase (n-C14:1) | CDP-1,2-ditetradec-7-enoylglycerol + Glycerol 3-phosphate → CMP + H+ + Phosphatidylglycerophosphate (ditetradec-7-enoyl, n-C14:1) | cytosol | 2.7.8.5 | U97_RS10100 | -
LPLIPAL1A141: Lysophospholipase L1 (2-acylglycerophosphotidate, n-C14:1) | 1-tetradec-7-enoyl-sn-glycerol 3-phosphate + H2O → Glycerol 3-phosphate + H+ + tetradecenoate (n-C14:1) | cytosol | 3.1.1.5 | U97_RS10190 or U97_RS12435 | -
G3PAT160: glycerol-3-phosphate acyltransferase (C16:0) | Glycerol 3-phosphate + Palmitoyl-ACP (n-C16:0ACP) → 1-hexadecanoyl-sn-glycerol 3-phosphate + acyl carrier protein | cytosol | 2.3.1.15 | U97_RS10450 and U97_RS09825 | -
ACOAAGPAT160: palmitoyl-1-acylglycerol-3-phosphate O-acyltransferase | 1-hexadecanoyl-sn-glycerol 3-phosphate + Palmitoyl-CoA (n-C16:0CoA) → CoA + 1,2-dihexadecanoyl-sn-glycerol 3-phosphate | cytosol | 2.3.1.51 | U97_RS12255 | -
DASYN160: CDP-diacylglycerol synthetase (n-C16:0) | CTP + H+ + 1,2-dihexadecanoyl-sn-glycerol 3-phosphate → CDP-1,2-dihexadecanoylglycerol + Diphosphate | cytosol | 2.7.7.41 | U97_RS09990 | -
PGSA160: Phosphatidylglycerol synthase (n-C16:0) | CDP-1,2-dihexadecanoylglycerol + Glycerol 3-phosphate → CMP + H+ + Phosphatidylglycerophosphate (dihexadecanoyl, n-C16:0) | cytosol | 2.7.8.5 | U97_RS10100 | -
AGPAT160: 1-hexadecanoyl-sn-glycerol 3-phosphate O-acyltransferase (n-C16:0) | 1-hexadecanoyl-sn-glycerol 3-phosphate + Palmitoyl-ACP (n-C16:0ACP) → acyl carrier protein + 1,2-dihexadecanoyl-sn-glycerol 3-phosphate | cytosol | 2.3.1.51 | U97_RS12255 | -
LPLIPAL1A160: Lysophospholipase L1 (2-acylglycerophosphotidate, n-C16:0) | 1-hexadecanoyl-sn-glycerol 3-phosphate + H2O → Glycerol 3-phosphate + H+ + Hexadecanoate (n-C16:0) | cytosol | 3.1.1.5 | U97_RS10190 or U97_RS12435 | -
G3PAT161: glycerol-3-phosphate acyltransferase (C16:1) | Glycerol 3-phosphate + cis-hexadec-9-enoyl-[acyl-carrier protein] (n-C16:1) → 1-hexadec-9-enoyl-sn-glycerol 3-phosphate + acyl carrier protein | cytosol | 2.3.1.15 | U97_RS10450 and U97_RS09825 | -
AGPAT161: 1-hexadec-7-enoyl-sn-glycerol 3-phosphate O-acyltransferase (n-C16:1) | 1-hexadec-9-enoyl-sn-glycerol 3-phosphate + cis-hexadec-9-enoyl-[acyl-carrier protein] (n-C16:1) → acyl carrier protein + 1,2-dihexadec-9-enoyl-sn-glycerol 3-phosphate | cytosol | 2.3.1.51 | U97_RS12255 | -
DASYN161: CDP-diacylglycerol synthetase (n-C16:1) | CTP + H+ + 1,2-dihexadec-9-enoyl-sn-glycerol 3-phosphate → CDP-1,2-dihexadec-9-enoylglycerol + Diphosphate | cytosol | 2.7.7.41 | U97_RS09990 | -
PGSA161: Phosphatidylglycerol synthase (n-C16:1) | CDP-1,2-dihexadec-9-enoylglycerol + Glycerol 3-phosphate → CMP + H+ + Phosphatidylglycerophosphate (dihexadec-9-enoyl, n-C16:1) | cytosol | 2.7.8.5 | U97_RS10100 | -
LPLIPAL1A161: Lysophospholipase L1 (2-acylglycerophosphotidate, n-C16:1) | 1-hexadec-9-enoyl-sn-glycerol 3-phosphate + H2O → Glycerol 3-phosphate + H+ + Hexadecenoate (n-C16:1) | cytosol | 3.1.1.5 | U97_RS10190 or U97_RS12435 | -
G3PAT180: glycerol-3-phosphate acyltransferase (C18:0) | Glycerol 3-phosphate + Octadecanoyl-ACP (n-C18:0ACP) → 1-octadecanoyl-sn-glycerol 3-phosphate + acyl carrier protein | cytosol | 2.3.1.15 | U97_RS10450 and U97_RS09825 | -
AGPAT180: 1-octadecanoyl-sn-glycerol 3-phosphate O-acyltransferase (n-C18:0) | 1-octadecanoyl-sn-glycerol 3-phosphate + Octadecanoyl-ACP (n-C18:0ACP) → acyl carrier protein + 1,2-dioctadecanoyl-sn-glycerol 3-phosphate | cytosol | 2.3.1.51 | U97_RS12255 | -
PAPA180: Phosphatidate phosphatase (n-C18:0) | H2O + 1,2-dioctadecanoyl-sn-glycerol 3-phosphate → 1,2-Diacyl-sn-glycerol (dioctadecanoyl, n-C18:0) + phosphate | cytosol | 3.1.3.4 | - | -
DAGK180: diacylglycerol kinase (n-C18:0) | 1,2-Diacyl-sn-glycerol (dioctadecanoyl, n-C18:0) + ATP → ADP + H+ + 1,2-dioctadecanoyl-sn-glycerol 3-phosphate | cytosol | 2.7.1.107 | U97_RS11495 | -
LPLIPAL1A180: Lysophospholipase L1 (2-acylglycerophosphotidate, n-C18:0) | 1-octadecanoyl-sn-glycerol 3-phosphate + H2O → Glycerol 3-phosphate + H+ + octadecanoate (n-C18:0) | cytosol | 3.1.1.5 | U97_RS12435 or U97_RS10190 | -
G3PAT181: glycerol-3-phosphate acyltransferase (C18:1) | Glycerol 3-phosphate + cis-octadec-11-enoyl-[acyl-carrier protein] (n-C18:1) → 1-octadec-11-enoyl-sn-glycerol 3-phosphate + acyl carrier protein | cytosol | 2.3.1.15 | U97_RS10450 and U97_RS09825 | -
AGPAT181: 1-octadec-7-enoyl-sn-glycerol 3-phosphate O-acyltransferase (n-C18:1) | 1-octadec-11-enoyl-sn-glycerol 3-phosphate + cis-octadec-11-enoyl-[acyl-carrier protein] (n-C18:1) → acyl carrier protein + 1,2-dioctadec-11-enoyl-sn-glycerol 3-phosphate | cytosol | 2.3.1.51 | U97_RS12255 | -
DASYN181: CDP-diacylglycerol synthetase (n-C18:1) | CTP + H+ + 1,2-dioctadec-11-enoyl-sn-glycerol 3-phosphate → CDP-1,2-dioctadec-11-enoylglycerol + Diphosphate | cytosol | 2.7.7.41 | U97_RS09990 | -
PGSA181: Phosphatidylglycerol synthase (n-C18:1) | CDP-1,2-dioctadec-11-enoylglycerol + Glycerol 3-phosphate → CMP + H+ + Phosphatidylglycerophosphate (dioctadec-11-enoyl, n-C18:1) | cytosol | 2.7.8.5 | U97_RS10100 | -
LPLIPAL1A181: Lysophospholipase L1 (2-acylglycerophosphotidate, n-C18:1) | 1-octadec-11-enoyl-sn-glycerol 3-phosphate + H2O → Glycerol 3-phosphate + H+ + octadecenoate (n-C18:1) | cytosol | 3.1.1.5 | U97_RS12435 or U97_RS10190 | -
G3PATAI15: anteisopentadecanoyl-glycerol-3-phosphate O-acyltransferase | fa4coa,Anteiso-C15:0 CoA Anteisopentadecanoyl-CoA + Glycerol 3-phosphate + H+ → 1-anteisopentadecanoyl-sn-glycerol 3-phosphate (12-methyl-tetradecanoyl, anteiso-C15) + CoA | cytosol | 2.3.1.15 | U97_RS10450 and U97_RS09825 | -
ACOAAGPATAI15: anteisopentadecanoyl-1-acylglycerol-3-phosphate O-acyltransferase | 1-anteisopentadecanoyl-sn-glycerol 3-phosphate (12-methyl-tetradecanoyl, anteiso-C15) + fa4coa,Anteiso-C15:0 CoA Anteisopentadecanoyl-CoA → CoA + H+ + 1,2-dianteisopentadecanoyl-sn-glycerol 3-phosphate (12-methyl-tetradecanoyl, anteiso-C15) | cytosol | 2.3.1.51 | U97_RS12255 | -
DASYNAI15: anteisopentadecanoyl-phosphatidate cytidylyltransferase | CTP + H+ + 1,2-dianteisopentadecanoyl-sn-glycerol 3-phosphate (12-methyl-tetradecanoyl, anteiso-C15) → CDP-1,2-dianteisopentadecanoylglycerol (12-methyl-tetradecanoyl, anteiso-C15) + Diphosphate | cytosol | 2.7.7.41 | U97_RS09990 | -
PGSAAI15: anteisopentadecanoyl-CDPdiacylglycerolsn-glycerol-3-phosphate 3-phosphatidyltransferase | CDP-1,2-dianteisopentadecanoylglycerol (12-methyl-tetradecanoyl, anteiso-C15) + Glycerol 3-phosphate → CMP + H+ + Phosphatidylglycerophosphate (12-methyl-tetradecanoyl, anteiso-C15) | cytosol | 2.7.8.5 | U97_RS10100 | -
G3PATAI17: anteisoheptadecanoyl-glycerol-3-phosphate O-acyltransferase | fa12coa,Anteiso-C17:0 CoA Anteisoheptadecanoyl-CoA + Glycerol 3-phosphate → 1-anteisoheptadecanoyl-sn-glycerol 3-phosphate (14-methyl-hexadecanoyl, anteiso-C17) + CoA | cytosol | 2.3.1.15 | U97_RS10450 and U97_RS09825 | -
ACOAAGPATAI17: anteisoheptadecanoyl-1-acylglycerol-3-phosphate O-acyltransferase | 1-anteisoheptadecanoyl-sn-glycerol 3-phosphate (14-methyl-hexadecanoyl, anteiso-C17) + fa12coa,Anteiso-C17:0 CoA Anteisoheptadecanoyl-CoA → CoA + 1,2-dianteisoheptadecanoyl-sn-glycerol 3-phosphate (14-methyl-hexadecanoyl, anteiso-C17) | cytosol | 2.3.1.51 | U97_RS12255 | -
DASYNAI17: anteisoheptadecanoyl-phosphatidate cytidylyltransferase | CTP + H+ + 1,2-dianteisoheptadecanoyl-sn-glycerol 3-phosphate (14-methyl-hexadecanoyl, anteiso-C17) → CDP-1,2-dianteisoheptadecanoylglycerol (14-methyl-hexadecanoyl, anteiso-C17) + Diphosphate | cytosol | 2.7.7.41 | U97_RS09990 | -
PGSAAI17: anteisoheptadecanoyl-CDPdiacylglycerolsn-glycerol-3-phosphate 3-phosphatidyltransferase | CDP-1,2-dianteisoheptadecanoylglycerol (14-methyl-hexadecanoyl, anteiso-C17) + Glycerol 3-phosphate → CMP + H+ + Phosphatidylglycerophosphate (14-methyl-hexadecanoyl, anteiso-C17) | cytosol | 2.7.8.5 | U97_RS10100 | -
PGPPAI17: anteisoheptadecanoyl-Phosphatidylglycerophosphate phosphohydrolase | H2O + Phosphatidylglycerophosphate (14-methyl-hexadecanoyl, anteiso-C17) → Phosphatidylglycerol (14-methyl-hexadecanoyl, anteiso-C17) + phosphate | cytosol | 3.1.3.27 | - | -
PSSAAI17: anteisoheptadecanoyl-CDPdiacylglycerol-serine O-phosphatidyltransferase | CDP-1,2-dianteisoheptadecanoylglycerol (14-methyl-hexadecanoyl, anteiso-C17) + L-serine → CMP + H+ + Phosphatidylserine (14-methyl-hexadecanoyl, anteiso-C17) | cytosol | 2.7.8.8 | - | -
PSDAI17: anteisoheptadecanoyl-phosphatidylserine decarboxylase | H+ + Phosphatidylserine (14-methyl-hexadecanoyl, anteiso-C17) → CO2 + Phosphatidylethanolamine (14-methyl-hexadecanoyl, anteiso-C17) | cytosol | 4.1.1.65 | - | -
PAAI17P: anteisoheptadecanoyl-phosphatidic acid phosphatase | H2O + 1,2-dianteisoheptadecanoyl-sn-glycerol 3-phosphate (14-methyl-hexadecanoyl, anteiso-C17) → 1,2-Dianteisoheptadecanoyl-sn-glycerol + phosphate | cytosol | 3.1.3.4 | - | -
AIHDUDPMG: anteisoheptadecanoyl-UDP-glucosyltransferase (monoglucosyl) | 1,2-Dianteisoheptadecanoyl-sn-glycerol + UDPglucose ⇌ H+ + Monoglucosyl-1,2 dianteisoheptadecanoylglycerol + UDP | cytosol | - | U97_RS08785 | -
AIHDUPDG: anteisoheptadecanoyl-UDP-glucosyltransferase (diglucosyl) | Monoglucosyl-1,2 dianteisoheptadecanoylglycerol + UDPglucose ⇌ Diglucosyl-1,2 dianteisoheptadecanoylglycerol + H+ + UDP | cytosol | - | U97_RS08785 | -
IAHDGK: anteisoheptadecanoyl-Diacylglycerol kinase | 1,2-Dianteisoheptadecanoyl-sn-glycerol + ATP → ADP + H+ + 1,2-dianteisoheptadecanoyl-sn-glycerol 3-phosphate (14-methyl-hexadecanoyl, anteiso-C17) | cytosol | 2.7.1.107 | U97_RS11495 | -
G3PATI14: isotetradecanoyl-glycerol-3-phosphate O-acyltransferase | Glycerol 3-phosphate + H+ + fa1coa,Iso-C14:0 CoA Isotetradecanoyl-CoA → 1-isotetradecanoyl-sn-glycerol 3-phosphate (12-methyl-tridecanoyl, iso-C14) + CoA | cytosol | 2.3.1.15 | U97_RS10450 and U97_RS09825 | -
ACOAAGPATI14: isotetradecanoyl-1-acylglycerol-3-phosphate O-acyltransferase | 1-isotetradecanoyl-sn-glycerol 3-phosphate (12-methyl-tridecanoyl, iso-C14) + fa1coa,Iso-C14:0 CoA Isotetradecanoyl-CoA → CoA + H+ + 1,2-diisotetradecanoyl-sn-glycerol 3-phosphate (12-methyl-tridecanoyl, iso-C14) | cytosol | 2.3.1.51 | U97_RS12255 | -
DASYNI14: isotetradecanoyl-phosphatidate cytidylyltransferase | CTP + H+ + 1,2-diisotetradecanoyl-sn-glycerol 3-phosphate (12-methyl-tridecanoyl, iso-C14) → CDP-1,2-diisotetradecanoylglycerol (12-methyl-tridecanoyl, iso-C14) + Diphosphate | cytosol | 2.7.7.41 | U97_RS09990 | -
PGSAI14: isotetradecanoyl-CDPdiacylglycerolsn-glycerol-3-phosphate 3-phosphatidyltransferase | CDP-1,2-diisotetradecanoylglycerol (12-methyl-tridecanoyl, iso-C14) + Glycerol 3-phosphate → CMP + H+ + Phosphatidylglycerophosphate (12-methyltridecanoyl, iso-C14) | cytosol | 2.7.8.5 | U97_RS10100 | -
G3PATI15: isopentadecanoyl-glycerol-3-phosphate O-acyltransferase | Glycerol 3-phosphate + H+ + fa3coa,Iso-C15:0 CoA Isopentadecanoyl-CoA → 1-isopentadecanoyl-sn-glycerol 3-phosphate (13-methyl-tetradecanoyl, iso-C15) + CoA | cytosol | 2.3.1.15 | U97_RS09825 and U97_RS10450 | -
ACOAAGPATI15: isopentadecanoyl-1-acylglycerol-3-phosphate O-acyltransferase | 1-isopentadecanoyl-sn-glycerol 3-phosphate (13-methyl-tetradecanoyl, iso-C15) + fa3coa,Iso-C15:0 CoA Isopentadecanoyl-CoA → CoA + H+ + 1,2-diisopentadecanoyl-sn-glycerol 3-phosphate (13-methyl-tetradecanoyl, iso-C15) | cytosol | 2.3.1.51 | U97_RS12255 | -
DASYNI15: isopentadecanoyl-phosphatidate cytidylyltransferase | CTP + H+ + 1,2-diisopentadecanoyl-sn-glycerol 3-phosphate (13-methyl-tetradecanoyl, iso-C15) → CDP-1,2-diisopentadecanoylglycerol (13-methyl-tetradecanoyl, iso-C15) + Diphosphate | cytosol | 2.7.7.41 | U97_RS09990 | -
PGSAI15: isopentadecanoyl-CDPdiacylglycerolsn-glycerol-3-phosphate 3-phosphatidyltransferase | CDP-1,2-diisopentadecanoylglycerol (13-methyl-tetradecanoyl, iso-C15) + Glycerol 3-phosphate → CMP + H+ + Phosphatidylglycerophosphate (13-methyltetradecanoyl, iso-C15) | cytosol | 2.7.8.5 | U97_RS10100 | -
G3PATI16: isohexadecanoyl-glycerol-3-phosphate O-acyltransferase | Glycerol 3-phosphate + H+ + fa6coa,Iso-C16:0 CoA Isohexadecanoyl-CoA → 1-isohexadecanoyl-sn-glycerol 3-phosphate (14-methyl-pentadecanoyl, iso-C16) + CoA | cytosol | 2.3.1.15 | U97_RS09825 and U97_RS10450 | -
ACOAAGPATI16: isohexadecanoyl-1-acylglycerol-3-phosphate O-acyltransferase | 1-isohexadecanoyl-sn-glycerol 3-phosphate (14-methyl-pentadecanoyl, iso-C16) + fa6coa,Iso-C16:0 CoA Isohexadecanoyl-CoA → CoA + H+ + 1,2-diisohexadecanoyl-sn-glycerol 3-phosphate (14-methyl-pentadecanoyl, iso-C16) | cytosol | 2.3.1.51 | U97_RS12255 | -
DASYNI16: isohexadecanoyl-phosphatidate cytidylyltransferase | CTP + H+ + 1,2-diisohexadecanoyl-sn-glycerol 3-phosphate (14-methyl-pentadecanoyl, iso-C16) → CDP-1,2-diisohexadecanoylglycerol (14-methyl-pentadecanoyl, iso-C16) + Diphosphate | cytosol | 2.7.7.41 | U97_RS09990 | -
PGSAI16: isohexadecanoyl-CDPdiacylglycerolsn-glycerol-3-phosphate 3-phosphatidyltransferase | CDP-1,2-diisohexadecanoylglycerol (14-methyl-pentadecanoyl, iso-C16) + Glycerol 3-phosphate → CMP + H+ + Phosphatidylglycerophosphate (14-methylpentadecanoyl, iso-C16) | cytosol | 2.7.8.5 | U97_RS10100 | -
G3PATI17: isoheptadecanoyl-glycerol-3-phosphate O-acyltransferase | Glycerol 3-phosphate + fa11coa, Iso-C17:0 CoA Isoheptadecanoyl-CoA → 1-isoheptadecanoyl-sn-glycerol 3-phosphate (15-methyl-hexadecanoyl, iso-C17) + CoA | cytosol | 2.3.1.15 | U97_RS09825 and U97_RS10450 | -
ACOAAGPATI17: isoheptadecanoyl-1-acylglycerol-3-phosphate O-acyltransferase | 1-isoheptadecanoyl-sn-glycerol 3-phosphate (15-methyl-hexadecanoyl, iso-C17) + fa11coa, Iso-C17:0 CoA Isoheptadecanoyl-CoA → CoA + 1,2-diisoheptadecanoyl-sn-glycerol 3-phosphate (15-methyl-hexadecanoyl, iso-C17) | cytosol | 2.3.1.51 | U97_RS12255 | -
DASYNI17: isoheptadecanoyl-phosphatidate cytidylyltransferase | CTP + H+ + 1,2-diisoheptadecanoyl-sn-glycerol 3-phosphate (15-methyl-hexadecanoyl, iso-C17) → CDP-1,2-diisoheptadecanoylglycerol (15-methyl-hexadecanoyl, iso-C17) + Diphosphate | cytosol | 2.7.7.41 | U97_RS09990 | -
PGSAI17: isoheptadecanoyl-CDPdiacylglycerolsn-glycerol-3-phosphate 3-phosphatidyltransferase | CDP-1,2-diisoheptadecanoylglycerol (15-methyl-hexadecanoyl, iso-C17) + Glycerol 3-phosphate → CMP + H+ + Phosphatidylglycerophosphate (15-methyl-hexadecanoyl, iso-C17) | cytosol | 2.7.8.5 | U97_RS10100 | -
PGPPI17: isoheptadecanoyl-Phosphatidylglycerophosphate phosphohydrolase | H2O + Phosphatidylglycerophosphate (15-methyl-hexadecanoyl, iso-C17) → Phosphatidylglycerol (15-methyl-hexadecanoyl, iso-C17) + phosphate | cytosol | 3.1.3.27 | - | -
PSSAI17: isoheptadecanoyl-CDPdiacylglycerol-serine O-phosphatidyltransferase | CDP-1,2-diisoheptadecanoylglycerol (15-methyl-hexadecanoyl, iso-C17) + L-serine → CMP + H+ + Phosphatidylserine (15-methyl-hexadecanoyl, iso-C17) | cytosol | 2.7.8.8 | - | -
PSDI17: isoheptadecanoyl-phosphatidylserine decarboxylase | H+ + Phosphatidylserine (15-methyl-hexadecanoyl, iso-C17) → CO2 + Phosphatidylethanolamine (15-methyl-hexadecanoyl, iso-C17) | cytosol | 4.1.1.65 | - | -
PAI17P: isoheptadecanoyl-phosphatidic acid phosphatase | H2O + 1,2-diisoheptadecanoyl-sn-glycerol 3-phosphate (15-methyl-hexadecanoyl, iso-C17) → 1,2-Diisoheptadecanoyl-sn-glycerol + phosphate | cytosol | 3.1.3.4 | - | -
IHDGK: isoheptadecanoyl-Diacylglycerol kinase | 1,2-Diisoheptadecanoyl-sn-glycerol + ATP → ADP + H+ + 1,2-diisoheptadecanoyl-sn-glycerol 3-phosphate (15-methyl-hexadecanoyl, iso-C17) | cytosol | 2.7.1.107 | U97_RS11495 | -
G3PCT: glycerol-3-phosphate cytidylyltransferase | CTP + Glycerol 3-phosphate + H+ → CDPglycerol + Diphosphate | cytosol | 2.7.7.39 | U97_RS06995 | -
G3PD1: Glycerol-3-Phosphate Dehydrogenase (NAD) | Glycerol 3-phosphate + NAD+ ⇌ Dihydroxyacetone phosphate + H+ + NADH | cytosol | 1.1.1.94 | U97_RS11030 | -
ALKP: Alkaline Phosphatase | Dihydroxyacetone phosphate + H2O → glycerone + phosphate | cytosol | 3.1.3.1 | U97_RS16955 | -
G3PD2: glycerol-3-phosphate dehydrogenase (NADP) | Glycerol 3-phosphate + NADP+ → Dihydroxyacetone phosphate + H+ + NADPH | cytosol | 1.1.1.94 | U97_RS11030 | -
G3PD5: glycerol-3-phosphate dehydrogenase (ubiquinone-8) | Glycerol 3-phosphate + Ubiquinone-8 → Dihydroxyacetone phosphate + Ubiquinol-8 | cytosol | 1.1.99.5 | U97_RS10185 | -
G3PD6: glycerol-3-phosphate dehydrogenase (menaquinone-8) | Glycerol 3-phosphate + Menaquinone 8 → Dihydroxyacetone phosphate + Menaquinol 8 | cytosol | 1.1.99.5 | U97_RS10185 | -
G3PD7: glycerol-3-phosphate dehydrogenase (demethylmenaquinone-8) | 2-Demethylmenaquinone 8 + Glycerol 3-phosphate → 2-Demethylmenaquinol 8 + Dihydroxyacetone phosphate | cytosol | 1.1.99.5 | U97_RS10185 | -
G3PD8i: glycerol 3 phosphate dehydrogenase FAD irreversible | FAD + Glycerol 3-phosphate → Dihydroxyacetone phosphate + FADH2 | cytosol | - | U97_RS10185 | -
PSSA180: Phosphatidylserine syntase (n-C18:0) | CDP-1,2-dioctadecanoylglycerol + L-serine → CMP + H+ + phosphatidylserine (dioctadecanoyl, n-C18:0) | cytosol | 2.7.8.8 | - | -
PSD180: Phosphatidylserine decarboxylase (n-C18:0) | H+ + phosphatidylserine (dioctadecanoyl, n-C18:0) → CO2 + phosphatidylethanolamine (dioctadecanoyl, n-C18:0) | cytosol | 4.1.1.65 | - | -
AIPDUDPMG: anteisopentadecanoyl-UDP-glucosyltransferase (monoglucosyl) | 1,2-Dianteisopentadecanoyl-sn-glycerol + UDPglucose ⇌ H+ + Monoglucosyl-1,2 dianteisopentadecanoylglycerol + UDP | cytosol | - | U97_RS08785 | -
AIPDUDPG: anteisopentadecanoyl-UDP-glucosyltransferase (diglucosyl) | Monoglucosyl-1,2 dianteisopentadecanoylglycerol + UDPglucose ⇌ Diglucosyl-1,2 dianteisopentadecanoylglycerol + H+ + UDP | cytosol | - | U97_RS08785 | -
CHCOAL: 6-carboxyhexanoate-CoA ligase | ATP + CoA + Pimelate → AMP + Pimeloyl-CoA + Diphosphate | cytosol | 6.2.1.14 | - | -
DAGK120: diacylglycerol kinase (n-C12:0) | 1,2-Diacyl-sn-glycerol (didodecanoyl, n-C12:0) + ATP → ADP + H+ + 1,2-didodecanoyl-sn-glycerol 3-phosphate | cytosol | 2.7.1.107 | U97_RS11495 | -
DAGK140: diacylglycerol kinase (n-C14:0) | 1,2-Diacyl-sn-glycerol (ditetradecanoyl, n-C14:0) + ATP → ADP + H+ + 1,2-ditetradecanoyl-sn-glycerol 3-phosphate | cytosol | 2.7.1.107 | U97_RS11495 | -
DAGK141: diacylglycerol kinase (n-C14:1) | 1,2-Diacyl-sn-glycerol (ditetradec-7-enoyl, n-C14:1) + ATP → ADP + H+ + 1,2-ditetradec-7-enoyl-sn-glycerol 3-phosphate | cytosol | 2.7.1.107 | U97_RS11495 | -
DAGK160: diacylglycerol kinase (n-C16:0) | 1,2-Diacyl-sn-glycerol (dihexadecanoyl, n-C16:0) + ATP → ADP + H+ + 1,2-dihexadecanoyl-sn-glycerol 3-phosphate | cytosol | 2.7.1.107 | U97_RS11495 | -
DAGK161: diacylglycerol kinase (n-C16:1) | 1,2-Diacyl-sn-glycerol (dihexadec-9-enoyl, n-C16:1) + ATP → ADP + H+ + 1,2-dihexadec-9-enoyl-sn-glycerol 3-phosphate | cytosol | 2.7.1.107 | U97_RS11495 | -
DAGK181: diacylglycerol kinase (n-C18:1) | 1,2-Diacyl-sn-glycerol (dioctadec-11-enoyl, n-C18:1) + ATP → ADP + H+ + 1,2-dioctadec-11-enoyl-sn-glycerol 3-phosphate | cytosol | 2.7.1.107 | U97_RS11495 | -
GPDDA1: Glycerophosphodiester Phosphodiesterase (Glycerophosphocholine) | sn-Glycero-3-phosphocholine + H2O → Choline + Glycerol 3-phosphate + H+ | cytosol | 3.1.4.2, 3.1.4.46 | (U97_RS09285 or U97_RS17525) or (U97_RS12225 or U97_RS05020 or U97_RS08505) | -
IAPDGK: anteisopentadecanoyl-Diacylglycerol kinase | 1,2-Dianteisopentadecanoyl-sn-glycerol + ATP → ADP + H+ + 1,2-dianteisopentadecanoyl-sn-glycerol 3-phosphate (12-methyl-tetradecanoyl, anteiso-C15) | cytosol | 2.7.1.107 | U97_RS11495 | -
IHXDGK: isohexadecanoyl-Diacylglycerol kinase | 1,2-Diisohexadecanoyl-sn-glycerol + ATP → ADP + H+ + 1,2-diisohexadecanoyl-sn-glycerol 3-phosphate (14-methyl-pentadecanoyl, iso-C16) | cytosol | 2.7.1.107 | U97_RS11495 | -
IPDGK: isopentadecanoyl-Diacylglycerol kinase | 1,2-Diisopentadecanoyl-sn-glycerol + ATP → ADP + H+ + 1,2-diisopentadecanoyl-sn-glycerol 3-phosphate (13-methyl-tetradecanoyl, iso-C15) | cytosol | 2.7.1.107 | U97_RS11495 | -
ITDGK: isotetradecanoyl-Diacylglycerol kinase | 1,2-Diisotetradecanoyl-sn-glycerol + ATP → ADP + H+ + 1,2-diisotetradecanoyl-sn-glycerol 3-phosphate (12-methyl-tridecanoyl, iso-C14) | cytosol | 2.7.1.107 | U97_RS11495 | -
LPLIPAL1E120: Lysophospholipase L1 (2-acylglycerophosphoethanolamine, n-C12:0) | 1-Acyl-sn-glycero-3-phosphoethanolamine (n-C12:0) + H2O → laurate + sn-Glycero-3-phosphoethanolamine + H+ | cytosol | 3.1.1.5 | U97_RS10190 or U97_RS12435 | -
GPDDA2: Glycerophosphodiester phosphodiesterase (Glycerophosphoethanolamine) | sn-Glycero-3-phosphoethanolamine + H2O → Ethanolamine + Glycerol 3-phosphate + H+ | cytosol | 3.1.4.46 | (U97_RS09285 or U97_RS17525) or (U97_RS12225 or U97_RS08505 or U97_RS05020) | -
LPLIPAL1E140: Lysophospholipase L1 (2-acylglycerophosphoethanolamine, n-C14:0) | 1-Acyl-sn-glycero-3-phosphoethanolamine (n-C14:0) + H2O → sn-Glycero-3-phosphoethanolamine + H+ + tetradecanoate (n-C14:0) | cytosol | 3.1.1.5 | U97_RS10190 or U97_RS12435 | -
LPLIPAL1E141: Lysophospholipase L1 (2-acylglycerophosphoethanolamine, n-C14:1) | 1-Acyl-sn-glycero-3-phosphoethanolamine (n-C14:1) + H2O → sn-Glycero-3-phosphoethanolamine + H+ + tetradecenoate (n-C14:1) | cytosol | 3.1.1.5 | U97_RS12435 or U97_RS10190 | -
LPLIPAL1E160: Lysophospholipase L1 (2-acylglycerophosphoethanolamine, n-C16:0) | 1-Acyl-sn-glycero-3-phosphoethanolamine (n-C16:0) + H2O → sn-Glycero-3-phosphoethanolamine + H+ + Hexadecanoate (n-C16:0) | cytosol | 3.1.1.5 | U97_RS10190 or U97_RS12435 | -
LPLIPAL1E161: Lysophospholipase L1 (2-acylglycerophosphoethanolamine, n-C16:1) | 1-Acyl-sn-glycero-3-phosphoethanolamine (n-C16:1) + H2O → sn-Glycero-3-phosphoethanolamine + H+ + Hexadecenoate (n-C16:1) | cytosol | 3.1.1.5 | U97_RS10190 or U97_RS12435 | -
LPLIPAL1E180: Lysophospholipase L1 (2-acylglycerophosphoethanolamine, n-C18:0) | 1-Acyl-sn-glycero-3-phosphoethanolamine (n-C18:0) + H2O → sn-Glycero-3-phosphoethanolamine + H+ + octadecanoate (n-C18:0) | cytosol | 3.1.1.5 | U97_RS12435 or U97_RS10190 | -
LPLIPAL1E181: Lysophospholipase L1 (2-acylglycerophosphoethanolamine, n-C18:1) | 1-Acyl-sn-glycero-3-phosphoethanolamine (n-C18:1) + H2O → sn-Glycero-3-phosphoethanolamine + H+ + octadecenoate (n-C18:1) | cytosol | 3.1.1.5 | U97_RS12435 or U97_RS10190 | -
LPLIPAL1G120: Lysophospholipase L1 (2-acylglycerophosphoglycerol, n-C12:0) | 1-Acyl-sn-glycero-3-phosphoglycerol (n-C12:0) + H2O → laurate + Glycerophosphoglycerol + H+ | cytosol | 3.1.1.5 | U97_RS10190 or U97_RS12435 | -
GPDDA4: Glycerophosphodiester phosphodiesterase (Glycerophosphoglycerol) | Glycerophosphoglycerol + H2O → Glycerol 3-phosphate + Glycerol + H+ | cytosol | 3.1.4.46 | (U97_RS09285 or U97_RS17525) or (U97_RS12225 or U97_RS05020 or U97_RS08505) | -
LPLIPAL1G140: Lysophospholipase L1 (2-acylglycerophosphoglycerol, n-C14:0) | 1-Acyl-sn-glycero-3-phosphoglycerol (n-C14:0) + H2O → Glycerophosphoglycerol + H+ + tetradecanoate (n-C14:0) | cytosol | 3.1.1.5 | U97_RS10190 or U97_RS12435 | -
LPLIPAL1G141: Lysophospholipase L1 (2-acylglycerophosphoglycerol, n-C14:1) | 1-Acyl-sn-glycero-3-phosphoglycerol (n-C14:1) + H2O → Glycerophosphoglycerol + H+ + tetradecenoate (n-C14:1) | cytosol | 3.1.1.5 | U97_RS12435 or U97_RS10190 | -
LPLIPAL1G160: Lysophospholipase L1 (2-acylglycerophosphoglycerol, n-C16:0) | 1-Acyl-sn-glycero-3-phosphoglycerol (n-C16:0) + H2O → Glycerophosphoglycerol + H+ + Hexadecanoate (n-C16:0) | cytosol | 3.1.1.5 | U97_RS10190 or U97_RS12435 | -
LPLIPAL1G161: Lysophospholipase L1 (2-acylglycerophosphoglycerol, n-C16:1) | 1-Acyl-sn-glycero-3-phosphoglycerol (n-C16:1) + H2O → Glycerophosphoglycerol + H+ + Hexadecenoate (n-C16:1) | cytosol | 3.1.1.5 | U97_RS10190 or U97_RS12435 | -
LPLIPAL1G180: Lysophospholipase L1 (2-acylglycerophosphoglycerol, n-C18:0) | 1-Acyl-sn-glycero-3-phosphoglycerol (n-C18:0) + H2O → Glycerophosphoglycerol + H+ + octadecanoate (n-C18:0) | cytosol | 3.1.1.5 | U97_RS10190 or U97_RS12435 | -
LPLIPAL1G181: Lysophospholipase L1 (2-acylglycerophosphoglycerol, n-C18:1) | 1-Acyl-sn-glycero-3-phosphoglycerol (n-C18:1) + H2O → Glycerophosphoglycerol + H+ + octadecenoate (n-C18:1) | cytosol | 3.1.1.5 | U97_RS12435 or U97_RS10190 | -
LPLIPAL2A120: Lysophospholipase L2 (2-acylglycerophosphotidate, n-C12:0) | 2-dodecanoyl-sn-glycerol 3-phosphate + H2O → laurate + Glycerol 3-phosphate + 2 H+ | cytosol | 3.1.1.5 | U97_RS12435 or U97_RS10190 | -
LPLIPAL2A140: Lysophospholipase L2 (2-acylglycerophosphotidate, n-C14:0) | 2-tetradecanoyl-sn-glycerol 3-phosphate + H2O → Glycerol 3-phosphate + 2 H+ + tetradecanoate (n-C14:0) | cytosol | 3.1.1.5 | U97_RS10190 or U97_RS12435 | -
LPLIPAL2A141: Lysophospholipase L2 (2-acylglycerophosphotidate, n-C14:1) | 2-tetradec-7-enoyl-sn-glycerol 3-phosphate + H2O → Glycerol 3-phosphate + 2 H+ + tetradecenoate (n-C14:1) | cytosol | 3.1.1.5 | U97_RS12435 or U97_RS10190 | -
LPLIPAL2A160: Lysophospholipase L2 (2-acylglycerophosphotidate, n-C16:0) | 2-hexadecanoyl-sn-glycerol 3-phosphate + H2O → Glycerol 3-phosphate + 2 H+ + Hexadecanoate (n-C16:0) | cytosol | 3.1.1.5 | U97_RS12435 or U97_RS10190 | -
LPLIPAL2A161: Lysophospholipase L2 (2-acylglycerophosphotidate, n-C16:1) | 2-hexadec-9-enoyl-sn-glycerol 3-phosphate + H2O → Glycerol 3-phosphate + 2 H+ + Hexadecenoate (n-C16:1) | cytosol | 3.1.1.5 | U97_RS12435 or U97_RS10190 | -
LPLIPAL2A180: Lysophospholipase L2 (2-acylglycerophosphotidate, n-C18:0) | 2-octadecanoyl-sn-glycerol 3-phosphate + H2O → Glycerol 3-phosphate + 2 H+ + octadecanoate (n-C18:0) | cytosol | 3.1.1.5 | U97_RS12435 or U97_RS10190 | -
LPLIPAL2A181: Lysophospholipase L2 (2-acylglycerophosphotidate, n-C18:1) | 2-octadec-11-enoyl-sn-glycerol 3-phosphate + H2O → Glycerol 3-phosphate + 2 H+ + octadecenoate (n-C18:1) | cytosol | 3.1.1.5 | U97_RS12435 or U97_RS10190 | -
LPLIPAL2E120: Lysophospholipase L2 (2-acylglycerophosphoethanolamine, n-C12:0) | 2-Acyl-sn-glycero-3-phosphoethanolamine (n-C12:0) + H2O → laurate + sn-Glycero-3-phosphoethanolamine + H+ | cytosol | 3.1.1.5 | U97_RS10190 or U97_RS12435 | -
LPLIPAL2E140: Lysophospholipase L2 (2-acylglycerophosphoethanolamine, n-C14:0) | 2-Acyl-sn-glycero-3-phosphoethanolamine (n-C14:0) + H2O → sn-Glycero-3-phosphoethanolamine + H+ + tetradecanoate (n-C14:0) | cytosol | 3.1.1.5 | U97_RS12435 or U97_RS10190 | -
LPLIPAL2E141: Lysophospholipase L2 (2-acylglycerophosphoethanolamine, n-C14:1) | 2-Acyl-sn-glycero-3-phosphoethanolamine (n-C14:1) + H2O → sn-Glycero-3-phosphoethanolamine + H+ + tetradecenoate (n-C14:1) | cytosol | 3.1.1.5 | U97_RS12435 or U97_RS10190 | -
LPLIPAL2E160: Lysophospholipase L2 (2-acylglycerophosphoethanolamine, n-C16:0) | 2-Acyl-sn-glycero-3-phosphoethanolamine (n-C16:0) + H2O → sn-Glycero-3-phosphoethanolamine + H+ + Hexadecanoate (n-C16:0) | cytosol | 3.1.1.5 | U97_RS10190 or U97_RS12435 | -
LPLIPAL2E161: Lysophospholipase L2 (2-acylglycerophosphoethanolamine, n-C16:1) | 2-Acyl-sn-glycero-3-phosphoethanolamine (n-C16:1) + H2O → sn-Glycero-3-phosphoethanolamine + H+ + Hexadecenoate (n-C16:1) | cytosol | 3.1.1.5 | U97_RS12435 or U97_RS10190 | -
LPLIPAL2E180: Lysophospholipase L2 (2-acylglycerophosphoethanolamine, n-C18:0) | 2-Acyl-sn-glycero-3-phosphoethanolamine (n-C18:0) + H2O → sn-Glycero-3-phosphoethanolamine + H+ + octadecanoate (n-C18:0) | cytosol | 3.1.1.5 | U97_RS10190 or U97_RS12435 | -
LPLIPAL2E181: Lysophospholipase L2 (2-acylglycerophosphoethanolamine, n-C18:1) | 2-Acyl-sn-glycero-3-phosphoethanolamine (n-C18:1) + H2O → sn-Glycero-3-phosphoethanolamine + H+ + octadecenoate (n-C18:1) | cytosol | 3.1.1.5 | U97_RS12435 or U97_RS10190 | -
LPLIPAL2G120: Lysophospholipase L2 (2-acylglycerophosphoglycerol, n-C12:0) | 2-Acyl-sn-glycero-3-phosphoglycerol (n-C12:0) + H2O → laurate + Glycerophosphoglycerol + H+ | cytosol | 3.1.1.5 | U97_RS10190 or U97_RS12435 | -
LPLIPAL2G140: Lysophospholipase L2 (2-acylglycerophosphoglycerol, n-C14:0) | 2-Acyl-sn-glycero-3-phosphoglycerol (n-C14:0) + H2O → Glycerophosphoglycerol + H+ + tetradecanoate (n-C14:0) | cytosol | 3.1.1.5 | U97_RS10190 or U97_RS12435 | -
LPLIPAL2G141: Lysophospholipase L2 (2-acylglycerophosphoglycerol, n-C14:1) | 2-Acyl-sn-glycero-3-phosphoglycerol (n-C14:1) + H2O → Glycerophosphoglycerol + H+ + tetradecenoate (n-C14:1) | cytosol | 3.1.1.5 | U97_RS12435 or U97_RS10190 | -
LPLIPAL2G160: Lysophospholipase L2 (2-acylglycerophosphoglycerol, n-C16:0) | 2-Acyl-sn-glycero-3-phosphoglycerol (n-C16:0) + H2O → Glycerophosphoglycerol + H+ + Hexadecanoate (n-C16:0) | cytosol | 3.1.1.5 | U97_RS10190 or U97_RS12435 | -
LPLIPAL2G161: Lysophospholipase L2 (2-acylglycerophosphoglycerol, n-C16:1) | 2-Acyl-sn-glycero-3-phosphoglycerol (n-C16:1) + H2O → Glycerophosphoglycerol + H+ + Hexadecenoate (n-C16:1) | cytosol | 3.1.1.5 | U97_RS10190 or U97_RS12435 | -
LPLIPAL2G180: Lysophospholipase L2 (2-acylglycerophosphoglycerol, n-C18:0) | 2-Acyl-sn-glycero-3-phosphoglycerol (n-C18:0) + H2O → Glycerophosphoglycerol + H+ + octadecanoate (n-C18:0) | cytosol | 3.1.1.5 | U97_RS12435 or U97_RS10190 | -
LPLIPAL2G181: Lysophospholipase L2 (2-acylglycerophosphoglycerol, n-C18:1) | 2-Acyl-sn-glycero-3-phosphoglycerol (n-C18:1) + H2O → Glycerophosphoglycerol + H+ + octadecenoate (n-C18:1) | cytosol | 3.1.1.5 | U97_RS12435 or U97_RS10190 | -